Path2Models BMID000000142473: D-Glutamine and D-glutamate metabolism
Organism: Amycolatopsis mediterranei S699
7 reactions and 17 genes.
The model assigns no subsystems; reactions are grouped by the KEGG pathway of their KEGG reaction, so a group may be only a fragment of its pathway. Arrows are two-way because the pipeline did not curate directions.

- H2O + L-glutamine zwitterion <=> NH4(+) + L-glutamate in the intracellular. L-Glutamine amidohydrolase (EC 1.4.1.13, 1.4.7.1, 3.5.1.2, 3.5.1.38, 4.3.3.6, 6.3.5.4, 6.3.5.5), encoded by AMES_4545 or AMES_1213 or AMES_1222 or AMES_1794 or AMES_2274 or AMES_2560 or AMES_2667.
- H2O + NAD(+) + L-glutamate <=> H(+) + NADH(2-) + NH4(+) + 2-oxoglutarate in the intracellular. L-glutamate:NAD+ oxidoreductase (deaminating) (EC 1.4.1.2, 1.4.1.3, 1.4.1.4), encoded by AMES_6725 or AMES_1338 or AMES_4908 or AMES_2280 or AMES_2281 or AMES_6928 or AMES_6929.
- H2O + NADP(+) + L-glutamate <=> H(+) + NH4(+) + 2-oxoglutarate + NADPH in the intracellular. L-Glutamate:NADP+ oxidoreductase (deaminating) (EC 1.4.1.13, 1.4.1.2, 1.4.1.3, 1.4.1.4), encoded by AMES_1338 or AMES_4908 or AMES_2280 or AMES_2281 or AMES_6725 or AMES_6928 or AMES_6929.
- NH4(+) + D-glutamate <=> D-glutamine + H2O in the intracellular. D-Glutamine amidohydrolase (EC 3.5.1.2, 3.5.1.35, 3.5.1.38), encoded by AMES_4545.
- L-glutamate <=> D-glutamate in the intracellular. glutamate racemase (EC 5.1.1.3), encoded by AMES_7589.
- H(+) + ADP + phosphate + UDP-N-acetylmuramoyl-L-alanyl-D-glutamate(4-) <=> UDP-N-acetylmuramoyl-L-alaninate(3-) + ATP + D-glutamate in the intracellular. UDP-N-acetylmuramoyl-L-alanine:D-glutamate ligase(ADP-forming) (EC 6.3.2.9), encoded by AMES_6163.
- H(+) + UDP-N-acetylmuramoyl-L-alaninate(3-) + ADP + phosphate <=> ATP + L-alanine zwitterion + UDP-N-acetyl-alpha-D-muramate in the intracellular. UDP-N-acetylmuramate:L-alanine ligase (ADP-forming) (EC 6.3.2.8), encoded by AMES_6160.